Biotin metabolism in Aeromonas veronii
Subsystem of 654.213 (emmamglass/ProbioticsAndWomensHealth), a genome-scale metabolic model of Aeromonas veronii. It holds 7 reactions and 7 genes.
The model file names no subsystems; reactions are grouped by the subsystem or pathway that their identifiers have in BiGG, VMH, KEGG or MetaCyc, so a group may be only a fragment of its pathway.
Gene identifiers with a prefix, such as avr:B565_0173, appear to be sequence matches in KEGG and can belong to other species.

1. Pimelyl-[Acyl-Carrier Protein] Methyl Ester Hydrolase (rxn16573_c), EC 3.1.1.85
   O-[S-(6-methoxycarbonylhexanoyl)pantetheine-4'-phosphoryl]-L-serine(1-) residue + H2O <=> 7-Hydroxy-7-oxoheptanoyl-[acyl-carrier protein] + Methanol  (cytosol)
   Genes: avr:B565_0173

2. 6-Carboxyhexanoyl-Coa:L-Alanine C-Carboxyhexanoyltransferase (Decarboxylating) (rxn02297_c), EC 2.3.1.47
   Pimeloyl-CoA + L-Alanine + H+ <=> 8-Amino-7-oxononanoate + CoA + CO2  (cytosol)
   Genes: avo:AMS64_16250

3. 7,8-diaminonanoate transaminase (rxn27779_c), EC 2.6.1.62
   8-Amino-7-oxononanoate + S-Adenosyl-L-methionine <=> S-Adenosyl-4-methylthio-2-oxobutanoate + 7-8-Diaminononanoate  (cytosol)
   Genes: avo:AMS64_16260

4. 7,8-Diaminononanoate:carbon-dioxide cyclo-ligase (rxn27785_c), EC 6.3.3.3
   ATP + CO2 + 7-8-Diaminononanoate => ADP + Dethiobiotin + Phosphate + 3 H+  (cytosol)
   Genes: sgl:SG1466 or avr:B565_2694

5. Biotin:CoA ligase (AMP-forming) (rxn00792_c), EC 6.2.1.11, 6.3.4.10, 6.3.4.11
   BIOT + ATP => Biotinyl-5-AMP + PPi  (cytosol)
   Genes: avr:B565_3737

6. Biotinyl-5'-AMP:apo-[carboxylase] ligase (AMP-forming) (rxn06864_c), EC 6.3.4.10, 6.3.4.11, 6.3.4.15
   Apo-[carboxylase] + Biotinyl-5-AMP <=> AMP + 2 H+ + Holo-[carboxylase]  (cytosol)
   Genes: avr:B565_3737

7. S-Adenosyl-L-Methionine:Malonyl-Coa O-Methyltransferase (rxn16385_c), EC 2.1.1.197
   S-Adenosyl-L-methionine + Malonyl-CoA <=> Malonyl-CoA methyl ester + S-Adenosyl-homocysteine  (cytosol)
   Genes: avr:B565_2695